D-galactose degradation I (Leloir pathway) in an organism or community that the file does not name
Subsystem of miBC2022_Anaerotardibacter_muris_CLA_AA_M13-draft (thh32/MiMiC2), a genome-scale metabolic model of an organism or community that the file does not name. It holds 8 reactions and 2 genes.

1. UDPglucose 4-epimerase, EC 5.1.3.2
   UDP-glucose <=> UDP-galactose  (cytosol)
   Genes: NODE_5_length_169996_cov_67.907809_112376_111297
   MetaNetX MNXR105057

2. UDP-N-acetyl-D-glucosamine 4-epimerase, EC 5.1.3.7
   UDP-N-acetylglucosamine <=> UDP-N-acetyl-D-galactosamine  (cytosol)
   Genes: NODE_5_length_169996_cov_67.907809_112376_111297
   KEGG R00418; MetaNetX MNXR105027

3. alpha-D-Glucose 1-phosphate 1,6-phosphomutase, EC 5.4.2.2, 2.7.5.1
   Glucose-1-phosphate <=> D-glucose-6-phosphate  (cytosol)
   Genes: NODE_8_length_82720_cov_50.464068_28530_30005
   KEGG R08639; MetaNetX MNXR102548

4. D-Ribose 1,5-phosphomutase, EC 5.4.2.2, 2.7.5.1
   Ribose 1-phosphate <=> ribose-5-phosphate  (cytosol)
   Genes: NODE_8_length_82720_cov_50.464068_28530_30005
   MetaNetX MNXR106810

5. dTDPglucose 4-epimerase, EC 5.1.3.2
   dTDPglucose <=> dTDP-galactose  (cytosol)
   Genes: NODE_5_length_169996_cov_67.907809_112376_111297
   KEGG R02984; MetaNetX MNXR107867

6. alpha-D-Hexose 1-phosphate 1,6-phosphomutase, EC 5.4.2.2, 2.7.5.1
   alpha-D-Hexose 1-phosphate <=> alpha-D-Hexose 6-phosphate  (cytosol)
   Genes: NODE_8_length_82720_cov_50.464068_28530_30005
   KEGG R03319; MetaNetX MNXR108091

7. alpha-D-glucose 1,6-phosphomutase, EC 5.4.2.2, 2.7.5.1
   Glucose-1-phosphate <=> beta-D-Glucose 6-phosphate  (cytosol)
   Genes: NODE_8_length_82720_cov_50.464068_28530_30005

8. D-Ribose 1,5-phosphomutase, EC 5.4.2.2, 2.7.5.1
   Ribose 1-phosphate <=> alpha-D-Ribose 5-phosphate  (cytosol)
   Genes: NODE_8_length_82720_cov_50.464068_28530_30005